One subsystem of Mada106 (Talon-Jost/SynCom), a genome-scale metabolic model of an organism or community that the file does not name: 58 reactions and 12 genes.

reaction | equation | compartment | EC | gene rule | PMID
6-Carboxyhexanoyl-CoA:L-alanine C-carboxyhexanoyltransferase (decarboxylating) | H+ + L-Alanine + Pimeloyl-CoA -> CO2 + CoA + 8-Amino-7-oxononanoate | cytosol | 2.3.1.47 | gnl_DSMZ_unitig_0_quiver_consensus_1553244_1552090 | -
Dodecanoyl-[acyl-carrier protein]:malonyl-CoA C-acyltransferase(decarboxylating, oxoacyl- and enoyl-reducing) | H+ + NADH + (2E)-Dodecenoyl-[acp] -> NAD + Dodecanoyl-ACP | cytosol | 2.3.1.86 | gnl_DSMZ_unitig_0_quiver_consensus_1199479_1197977 or gnl_DSMZ_unitig_0_quiver_consensus_1283001_1281634 or gnl_DSMZ_unitig_0_quiver_consensus_1560203_1558659 or gnl_DSMZ_unitig_0_quiver_consensus_1649968_1649234 or gnl_DSMZ_unitig_0_quiver_consensus_211652_213187 or gnl_DSMZ_unitig_0_quiver_consensus_2405060_2406517 or gnl_DSMZ_unitig_0_quiver_consensus_502242_503696 or gnl_DSMZ_unitig_0_quiver_consensus_905796_904294 | -
dodecanoyl-[acyl-carrier-protein]:malonyl-[acyl-carrier-protein] C-acyltransferase (decarboxylating) | H+ + Dodecanoyl-ACP + Malonyl-acyl-carrierprotein- -> CO2 + 3-oxotetradecanoyl-acp + ACP | cytosol | 2.3.1.86 | gnl_DSMZ_unitig_0_quiver_consensus_1199479_1197977 or gnl_DSMZ_unitig_0_quiver_consensus_1283001_1281634 or gnl_DSMZ_unitig_0_quiver_consensus_1560203_1558659 or gnl_DSMZ_unitig_0_quiver_consensus_1896569_1897531 or gnl_DSMZ_unitig_0_quiver_consensus_1897956_1899170 or gnl_DSMZ_unitig_0_quiver_consensus_211652_213187 or gnl_DSMZ_unitig_0_quiver_consensus_2405060_2406517 or gnl_DSMZ_unitig_0_quiver_consensus_502242_503696 or gnl_DSMZ_unitig_0_quiver_consensus_905796_904294 | -
(3R)-3-Hydroxytetradecanoyl-[acyl-carrier-protein]:NADP+ oxidoreductase | NADP + HMA <-> H+ + NADPH + 3-oxotetradecanoyl-acp | cytosol | 2.3.1.86 | gnl_DSMZ_unitig_0_quiver_consensus_1199479_1197977 or gnl_DSMZ_unitig_0_quiver_consensus_1283001_1281634 or gnl_DSMZ_unitig_0_quiver_consensus_1560203_1558659 or gnl_DSMZ_unitig_0_quiver_consensus_211652_213187 or gnl_DSMZ_unitig_0_quiver_consensus_2405060_2406517 or gnl_DSMZ_unitig_0_quiver_consensus_497391_496633 or gnl_DSMZ_unitig_0_quiver_consensus_502242_503696 or gnl_DSMZ_unitig_0_quiver_consensus_905796_904294 | -
(3R)-3-Hydroxybutanoyl-[acyl-carrier-protein] hydro-lyase | (R)-3-Hydroxybutanoyl-[acyl-carrier protein] -> H2O + But-2-enoyl-[acyl-carrier protein] | cytosol | 4.2.1.59, 4.2.1.58, 4.2.1.60, 4.2.1.61 | - | -
Butyryl-[acyl-carrier protein]:malonyl-CoA C-acyltransferase(decarboxylating, oxoacyl- and enoyl-reducing) | H+ + NADH + But-2-enoyl-[acyl-carrier protein] -> NAD + Butyryl-ACP | cytosol | 2.3.1.86 | gnl_DSMZ_unitig_0_quiver_consensus_1199479_1197977 or gnl_DSMZ_unitig_0_quiver_consensus_1283001_1281634 or gnl_DSMZ_unitig_0_quiver_consensus_1560203_1558659 or gnl_DSMZ_unitig_0_quiver_consensus_1649968_1649234 or gnl_DSMZ_unitig_0_quiver_consensus_211652_213187 or gnl_DSMZ_unitig_0_quiver_consensus_2405060_2406517 or gnl_DSMZ_unitig_0_quiver_consensus_502242_503696 or gnl_DSMZ_unitig_0_quiver_consensus_905796_904294 | -
butyryl-[acyl-carrier protein]:malonyl-[acyl-carrier-protein] C-acyltransferase (decarboxylating) | H+ + Butyryl-ACP + Malonyl-acyl-carrierprotein- -> CO2 + 3-Oxohexanoyl-[acp] + ACP | cytosol | 2.3.1.86 | gnl_DSMZ_unitig_0_quiver_consensus_1199479_1197977 or gnl_DSMZ_unitig_0_quiver_consensus_1283001_1281634 or gnl_DSMZ_unitig_0_quiver_consensus_1560203_1558659 or gnl_DSMZ_unitig_0_quiver_consensus_1896569_1897531 or gnl_DSMZ_unitig_0_quiver_consensus_1897956_1899170 or gnl_DSMZ_unitig_0_quiver_consensus_211652_213187 or gnl_DSMZ_unitig_0_quiver_consensus_2405060_2406517 or gnl_DSMZ_unitig_0_quiver_consensus_502242_503696 or gnl_DSMZ_unitig_0_quiver_consensus_905796_904294 | -
(3R)-3-Hydroxyhexanoyl-[acyl-carrier-protein]:NADP+ oxidoreductase | NADP + D-3-Hydroxyhexanoyl-[acp] <-> H+ + NADPH + 3-Oxohexanoyl-[acp] | cytosol | 2.3.1.86 | gnl_DSMZ_unitig_0_quiver_consensus_1199479_1197977 or gnl_DSMZ_unitig_0_quiver_consensus_1283001_1281634 or gnl_DSMZ_unitig_0_quiver_consensus_1560203_1558659 or gnl_DSMZ_unitig_0_quiver_consensus_211652_213187 or gnl_DSMZ_unitig_0_quiver_consensus_2405060_2406517 or gnl_DSMZ_unitig_0_quiver_consensus_497391_496633 or gnl_DSMZ_unitig_0_quiver_consensus_502242_503696 or gnl_DSMZ_unitig_0_quiver_consensus_905796_904294 | -
3-hydroxyacyl-[acyl-carrier-protein] dehydratase (n-C4:0) | (R)-3-Hydroxyacyl-[acyl-carrier protein] <-> H2O + But-2-enoyl-[acyl-carrier protein] | cytosol | 4.2.1.59, 4.2.1.58, 4.2.1.60, 4.2.1.61 | - | -
(3R)-3-Hydroxybutanoyl-[acyl-carrier-protein] hydro-lyase | D-3-Hydroxyhexanoyl-[acp] <-> H2O + (2E)-Hexenoyl-[acp] | cytosol | 2.3.1.86 | gnl_DSMZ_unitig_0_quiver_consensus_1199479_1197977 or gnl_DSMZ_unitig_0_quiver_consensus_1283001_1281634 or gnl_DSMZ_unitig_0_quiver_consensus_1560203_1558659 or gnl_DSMZ_unitig_0_quiver_consensus_211652_213187 or gnl_DSMZ_unitig_0_quiver_consensus_2405060_2406517 or gnl_DSMZ_unitig_0_quiver_consensus_502242_503696 or gnl_DSMZ_unitig_0_quiver_consensus_905796_904294 | -
Hexanoyl-[acyl-carrier protein]:malonyl-CoA C-acyltransferase(decarboxylating, oxoacyl- and enoyl-reducing) | H+ + NADH + (2E)-Hexenoyl-[acp] -> NAD + Hexanoyl-ACP | cytosol | 2.3.1.86 | gnl_DSMZ_unitig_0_quiver_consensus_1199479_1197977 or gnl_DSMZ_unitig_0_quiver_consensus_1283001_1281634 or gnl_DSMZ_unitig_0_quiver_consensus_1560203_1558659 or gnl_DSMZ_unitig_0_quiver_consensus_1649968_1649234 or gnl_DSMZ_unitig_0_quiver_consensus_211652_213187 or gnl_DSMZ_unitig_0_quiver_consensus_2405060_2406517 or gnl_DSMZ_unitig_0_quiver_consensus_502242_503696 or gnl_DSMZ_unitig_0_quiver_consensus_905796_904294 | -
hexanoyl-[acyl-carrier protein]:malonyl-[acyl-carrier-protein] C-acyltransferase (decarboxylating) | H+ + Hexanoyl-ACP + Malonyl-acyl-carrierprotein- -> CO2 + 3-oxooctanoyl-acp + ACP | cytosol | 2.3.1.86 | gnl_DSMZ_unitig_0_quiver_consensus_1199479_1197977 or gnl_DSMZ_unitig_0_quiver_consensus_1283001_1281634 or gnl_DSMZ_unitig_0_quiver_consensus_1560203_1558659 or gnl_DSMZ_unitig_0_quiver_consensus_1896569_1897531 or gnl_DSMZ_unitig_0_quiver_consensus_1897956_1899170 or gnl_DSMZ_unitig_0_quiver_consensus_211652_213187 or gnl_DSMZ_unitig_0_quiver_consensus_2405060_2406517 or gnl_DSMZ_unitig_0_quiver_consensus_502242_503696 or gnl_DSMZ_unitig_0_quiver_consensus_905796_904294 | -
(3R)-3-Hydroxyoctanoyl-[acyl-carrier-protein]:NADP+ oxidoreductase | NADP + (R)-3-Hydroxyoctanoyl-[acyl-carrier protein] <-> H+ + NADPH + 3-oxooctanoyl-acp | cytosol | 2.3.1.86 | gnl_DSMZ_unitig_0_quiver_consensus_1199479_1197977 or gnl_DSMZ_unitig_0_quiver_consensus_1283001_1281634 or gnl_DSMZ_unitig_0_quiver_consensus_1560203_1558659 or gnl_DSMZ_unitig_0_quiver_consensus_211652_213187 or gnl_DSMZ_unitig_0_quiver_consensus_2405060_2406517 or gnl_DSMZ_unitig_0_quiver_consensus_497391_496633 or gnl_DSMZ_unitig_0_quiver_consensus_502242_503696 or gnl_DSMZ_unitig_0_quiver_consensus_905796_904294 | -
(3R)-3-Hydroxypalmitoyl-[acyl-carrier-protein] hydro-lyase | R-3-hydroxypalmitoyl-acyl-carrierprotein- <-> H2O + (2E)-Hexadecenoyl-[acp] | cytosol | 2.3.1.86 | gnl_DSMZ_unitig_0_quiver_consensus_1199479_1197977 or gnl_DSMZ_unitig_0_quiver_consensus_1283001_1281634 or gnl_DSMZ_unitig_0_quiver_consensus_1560203_1558659 or gnl_DSMZ_unitig_0_quiver_consensus_211652_213187 or gnl_DSMZ_unitig_0_quiver_consensus_2405060_2406517 or gnl_DSMZ_unitig_0_quiver_consensus_502242_503696 or gnl_DSMZ_unitig_0_quiver_consensus_905796_904294 | -
Hexadecanoyl-[acyl-carrier protein]:malonyl-CoA C-acyltransferase(decarboxylating, oxoacyl- and enoyl-reducing) | H+ + NADH + (2E)-Hexadecenoyl-[acp] -> NAD + hexadecanoyl-acp | cytosol | 2.3.1.86 | gnl_DSMZ_unitig_0_quiver_consensus_1199479_1197977 or gnl_DSMZ_unitig_0_quiver_consensus_1283001_1281634 or gnl_DSMZ_unitig_0_quiver_consensus_1560203_1558659 or gnl_DSMZ_unitig_0_quiver_consensus_1649968_1649234 or gnl_DSMZ_unitig_0_quiver_consensus_211652_213187 or gnl_DSMZ_unitig_0_quiver_consensus_2405060_2406517 or gnl_DSMZ_unitig_0_quiver_consensus_502242_503696 or gnl_DSMZ_unitig_0_quiver_consensus_905796_904294 | -
trans hexadecenoyl-[acp] reductase | H+ + NADH + (2E)-Hexadecenoyl-[acp] -> NAD + Palmitoyl-ACP | cytosol | 1.3.1.9 | gnl_DSMZ_unitig_0_quiver_consensus_1649968_1649234 | -
3-oxoacyl-[acyl-carrier-protein] synthase (n-C18:0) | H+ + Malonyl-acyl-carrierprotein- + Palmitoyl-ACP -> CO2 + ACP + 3-Oxooctadecanoyl-[acyl-carrier protein] | cytosol | 2.3.1.179, 2.3.1.41 | gnl_DSMZ_unitig_0_quiver_consensus_1897956_1899170 | -
3-oxoacyl-[acyl-carrier-protein] reductase (n-C18:0) | H+ + NADPH + 3-Oxooctadecanoyl-[acyl-carrier protein] <-> NADP + R-3-Hydroxyoctadecanoyl-acyl-carrierprotein- | cytosol | 1.1.1.100 | gnl_DSMZ_unitig_0_quiver_consensus_497391_496633 | -
3-hydroxyacyl-[acyl-carrier-protein] dehydratase (n-C18:0) | R-3-Hydroxyoctadecanoyl-acyl-carrierprotein- -> H2O + trans-octadec-2-enoyl-[acyl-carrier protein] | cytosol | 4.2.1.59, 4.2.1.58, 4.2.1.60, 4.2.1.61 | - | -
(3R)-3-Hydroxybutanoyl-[acyl-carrier-protein] hydro-lyase | (R)-3-Hydroxyoctanoyl-[acyl-carrier protein] -> H2O + (2E)-Octenoyl-[acp] | cytosol | 2.3.1.86 | gnl_DSMZ_unitig_0_quiver_consensus_1199479_1197977 or gnl_DSMZ_unitig_0_quiver_consensus_1283001_1281634 or gnl_DSMZ_unitig_0_quiver_consensus_1560203_1558659 or gnl_DSMZ_unitig_0_quiver_consensus_211652_213187 or gnl_DSMZ_unitig_0_quiver_consensus_2405060_2406517 or gnl_DSMZ_unitig_0_quiver_consensus_502242_503696 or gnl_DSMZ_unitig_0_quiver_consensus_905796_904294 | -
Octanoyl-[acyl-carrier protein]:malonyl-CoA C-acyltransferase(decarboxylating, oxoacyl- and enoyl-reducing) | H+ + NADH + (2E)-Octenoyl-[acp] -> NAD + Octanoyl-ACP | cytosol | 2.3.1.86 | gnl_DSMZ_unitig_0_quiver_consensus_1199479_1197977 or gnl_DSMZ_unitig_0_quiver_consensus_1283001_1281634 or gnl_DSMZ_unitig_0_quiver_consensus_1560203_1558659 or gnl_DSMZ_unitig_0_quiver_consensus_1649968_1649234 or gnl_DSMZ_unitig_0_quiver_consensus_211652_213187 or gnl_DSMZ_unitig_0_quiver_consensus_2405060_2406517 or gnl_DSMZ_unitig_0_quiver_consensus_502242_503696 or gnl_DSMZ_unitig_0_quiver_consensus_905796_904294 | -
Octanoyl-[acyl-carrier protein]:malonyl-[acyl-carrier-protein] C-acyltransferase (decarboxylating) | H+ + Octanoyl-ACP + Malonyl-acyl-carrierprotein- -> CO2 + 3-oxodecanoyl-acp + ACP | cytosol | 2.3.1.86 | gnl_DSMZ_unitig_0_quiver_consensus_1199479_1197977 or gnl_DSMZ_unitig_0_quiver_consensus_1283001_1281634 or gnl_DSMZ_unitig_0_quiver_consensus_1560203_1558659 or gnl_DSMZ_unitig_0_quiver_consensus_1896569_1897531 or gnl_DSMZ_unitig_0_quiver_consensus_1897956_1899170 or gnl_DSMZ_unitig_0_quiver_consensus_211652_213187 or gnl_DSMZ_unitig_0_quiver_consensus_2405060_2406517 or gnl_DSMZ_unitig_0_quiver_consensus_502242_503696 or gnl_DSMZ_unitig_0_quiver_consensus_905796_904294 | -
(3R)-3-Hydroxydecanoyl-[acyl-carrier-protein]:NADP+ oxidoreductase | H+ + NADPH + 3-oxodecanoyl-acp -> NADP + (R)-3-Hydroxydecanoyl-[acyl-carrier protein] | cytosol | 2.3.1.86 | gnl_DSMZ_unitig_0_quiver_consensus_1199479_1197977 or gnl_DSMZ_unitig_0_quiver_consensus_1283001_1281634 or gnl_DSMZ_unitig_0_quiver_consensus_1560203_1558659 or gnl_DSMZ_unitig_0_quiver_consensus_211652_213187 or gnl_DSMZ_unitig_0_quiver_consensus_2405060_2406517 or gnl_DSMZ_unitig_0_quiver_consensus_497391_496633 or gnl_DSMZ_unitig_0_quiver_consensus_502242_503696 or gnl_DSMZ_unitig_0_quiver_consensus_905796_904294 | -
(3R)-3-Hydroxybutanoyl-[acyl-carrier-protein] hydro-lyase | (R)-3-Hydroxydecanoyl-[acyl-carrier protein] <-> H2O + (2E)-Decenoyl-[acp] | cytosol | 2.3.1.86 | gnl_DSMZ_unitig_0_quiver_consensus_1199479_1197977 or gnl_DSMZ_unitig_0_quiver_consensus_1283001_1281634 or gnl_DSMZ_unitig_0_quiver_consensus_1560203_1558659 or gnl_DSMZ_unitig_0_quiver_consensus_211652_213187 or gnl_DSMZ_unitig_0_quiver_consensus_2405060_2406517 or gnl_DSMZ_unitig_0_quiver_consensus_502242_503696 or gnl_DSMZ_unitig_0_quiver_consensus_905796_904294 | -
Decanoyl-[acyl-carrier protein]:malonyl-CoA C-acyltransferase(decarboxylating, oxoacyl- and enoyl-reducing) | H+ + NADH + (2E)-Decenoyl-[acp] -> NAD + Decanoyl-ACP | cytosol | 2.3.1.86 | gnl_DSMZ_unitig_0_quiver_consensus_1199479_1197977 or gnl_DSMZ_unitig_0_quiver_consensus_1283001_1281634 or gnl_DSMZ_unitig_0_quiver_consensus_1560203_1558659 or gnl_DSMZ_unitig_0_quiver_consensus_1649968_1649234 or gnl_DSMZ_unitig_0_quiver_consensus_211652_213187 or gnl_DSMZ_unitig_0_quiver_consensus_2405060_2406517 or gnl_DSMZ_unitig_0_quiver_consensus_502242_503696 or gnl_DSMZ_unitig_0_quiver_consensus_905796_904294 | -
Decanoyl-[acyl-carrier protein]:malonyl-[acyl-carrier-protein] C-acyltransferase (decarboxylating) | H+ + Decanoyl-ACP + Malonyl-acyl-carrierprotein- -> CO2 + 3-oxododecanoyl-acp + ACP | cytosol | 2.3.1.86 | gnl_DSMZ_unitig_0_quiver_consensus_1199479_1197977 or gnl_DSMZ_unitig_0_quiver_consensus_1283001_1281634 or gnl_DSMZ_unitig_0_quiver_consensus_1560203_1558659 or gnl_DSMZ_unitig_0_quiver_consensus_1896569_1897531 or gnl_DSMZ_unitig_0_quiver_consensus_1897956_1899170 or gnl_DSMZ_unitig_0_quiver_consensus_211652_213187 or gnl_DSMZ_unitig_0_quiver_consensus_2405060_2406517 or gnl_DSMZ_unitig_0_quiver_consensus_502242_503696 or gnl_DSMZ_unitig_0_quiver_consensus_905796_904294 | -
(3R)-3-Hydroxydodecanoyl-[acyl-carrier-protein]:NADP+ oxidoreductase | NADP + D-3-Hydroxydodecanoyl-[acp] <-> H+ + NADPH + 3-oxododecanoyl-acp | cytosol | 2.3.1.86 | gnl_DSMZ_unitig_0_quiver_consensus_1199479_1197977 or gnl_DSMZ_unitig_0_quiver_consensus_1283001_1281634 or gnl_DSMZ_unitig_0_quiver_consensus_1560203_1558659 or gnl_DSMZ_unitig_0_quiver_consensus_211652_213187 or gnl_DSMZ_unitig_0_quiver_consensus_2405060_2406517 or gnl_DSMZ_unitig_0_quiver_consensus_497391_496633 or gnl_DSMZ_unitig_0_quiver_consensus_502242_503696 or gnl_DSMZ_unitig_0_quiver_consensus_905796_904294 | -
(3R)-3-Hydroxypalmitoyl-[acyl-carrier-protein] hydro-lyase | HMA <-> H2O + (2E)-Tetradecenoyl-[acp] | cytosol | 2.3.1.86 | gnl_DSMZ_unitig_0_quiver_consensus_1199479_1197977 or gnl_DSMZ_unitig_0_quiver_consensus_1283001_1281634 or gnl_DSMZ_unitig_0_quiver_consensus_1560203_1558659 or gnl_DSMZ_unitig_0_quiver_consensus_211652_213187 or gnl_DSMZ_unitig_0_quiver_consensus_2405060_2406517 or gnl_DSMZ_unitig_0_quiver_consensus_502242_503696 or gnl_DSMZ_unitig_0_quiver_consensus_905796_904294 | -
Tetradecanoyl-[acyl-carrier protein]:malonyl-CoA C-acyltransferase(decarboxylating, oxoacyl- and enoyl-reducing) | H+ + NADH + (2E)-Tetradecenoyl-[acp] -> NAD + Myristoyl-ACP | cytosol | 2.3.1.86 | gnl_DSMZ_unitig_0_quiver_consensus_1199479_1197977 or gnl_DSMZ_unitig_0_quiver_consensus_1283001_1281634 or gnl_DSMZ_unitig_0_quiver_consensus_1560203_1558659 or gnl_DSMZ_unitig_0_quiver_consensus_1649968_1649234 or gnl_DSMZ_unitig_0_quiver_consensus_211652_213187 or gnl_DSMZ_unitig_0_quiver_consensus_2405060_2406517 or gnl_DSMZ_unitig_0_quiver_consensus_502242_503696 or gnl_DSMZ_unitig_0_quiver_consensus_905796_904294 | -
Tetradecanoyl-[acyl-carrier protein]:malonyl-[acyl-carrier-protein] C-acyltransferase (decarboxylating) | H+ + Myristoyl-ACP + Malonyl-acyl-carrierprotein- -> CO2 + 3-oxohexadecanoyl-acp + ACP | cytosol | 2.3.1.86 | gnl_DSMZ_unitig_0_quiver_consensus_1199479_1197977 or gnl_DSMZ_unitig_0_quiver_consensus_1283001_1281634 or gnl_DSMZ_unitig_0_quiver_consensus_1560203_1558659 or gnl_DSMZ_unitig_0_quiver_consensus_1896569_1897531 or gnl_DSMZ_unitig_0_quiver_consensus_1897956_1899170 or gnl_DSMZ_unitig_0_quiver_consensus_211652_213187 or gnl_DSMZ_unitig_0_quiver_consensus_2405060_2406517 or gnl_DSMZ_unitig_0_quiver_consensus_502242_503696 or gnl_DSMZ_unitig_0_quiver_consensus_905796_904294 | -
(3R)-3-Hydroxypalmitoyl-[acyl-carrier-protein]:NADP+ oxidoreductase | NADP + R-3-hydroxypalmitoyl-acyl-carrierprotein- <-> H+ + NADPH + 3-oxohexadecanoyl-acp | cytosol | 2.3.1.86 | gnl_DSMZ_unitig_0_quiver_consensus_1199479_1197977 or gnl_DSMZ_unitig_0_quiver_consensus_1283001_1281634 or gnl_DSMZ_unitig_0_quiver_consensus_1560203_1558659 or gnl_DSMZ_unitig_0_quiver_consensus_211652_213187 or gnl_DSMZ_unitig_0_quiver_consensus_2405060_2406517 or gnl_DSMZ_unitig_0_quiver_consensus_497391_496633 or gnl_DSMZ_unitig_0_quiver_consensus_502242_503696 or gnl_DSMZ_unitig_0_quiver_consensus_905796_904294 | -
(3R)-3-Hydroxybutanoyl-[acyl-carrier protein]:NADP+ oxidoreductase | NADP + (R)-3-Hydroxybutanoyl-[acyl-carrier protein] <-> H+ + NADPH + Acetoacetyl-ACP | cytosol | 2.3.1.86 | gnl_DSMZ_unitig_0_quiver_consensus_1199479_1197977 or gnl_DSMZ_unitig_0_quiver_consensus_1283001_1281634 or gnl_DSMZ_unitig_0_quiver_consensus_1560203_1558659 or gnl_DSMZ_unitig_0_quiver_consensus_211652_213187 or gnl_DSMZ_unitig_0_quiver_consensus_2405060_2406517 or gnl_DSMZ_unitig_0_quiver_consensus_497391_496633 or gnl_DSMZ_unitig_0_quiver_consensus_502242_503696 or gnl_DSMZ_unitig_0_quiver_consensus_905796_904294 | -
acyl-[acyl-carrier-protein]:NAD+ oxidoreductase | H+ + NADH + trans-2,3-Dehydroacyl-[acyl-carrier protein] -> NAD + Acyl-[acyl-carrier protein] | cytosol | 1.3.1.9 | gnl_DSMZ_unitig_0_quiver_consensus_1649968_1649234 | -
(3R)-3-Hydroxypalmitoyl-[acyl-carrier protein] hydro-lyase | R-3-hydroxypalmitoyl-acyl-carrierprotein- <-> H2O + 2-Hexadecenoyl-[acyl-carrier protein] | cytosol | 4.2.1.59, 4.2.1.58, 4.2.1.60, 4.2.1.61 | - | -
rxn07579 | H+ + NADH + (2E)-Octadecenoyl-[acp] -> NAD + Stearoyl-[acyl-carrier protein] | cytosol | 1.3.1.9 | gnl_DSMZ_unitig_0_quiver_consensus_1649968_1649234 | -
3-oxoacyl-[acyl-carrier-protein] synthase (n-C12:1) | H+ + Malonyl-acyl-carrierprotein- + cis-dec-3-enoyl-[acyl-carrier protein] -> CO2 + ACP + 3-oxo-cis-dodec-5-enoyl-[acyl-carrier protein] | cytosol | 2.3.1.179, 2.3.1.41 | gnl_DSMZ_unitig_0_quiver_consensus_1897956_1899170 | -
3-oxoacyl-[acyl-carrier-protein] reductase (n-C12:1) | H+ + NADPH + 3-oxo-cis-dodec-5-enoyl-[acyl-carrier protein] <-> NADP + (R)-3-hydroxy-cis-dodec-5-enoyl-[acyl-carrier protein] | cytosol | 1.1.1.100 | gnl_DSMZ_unitig_0_quiver_consensus_497391_496633 | -
3-hydroxyacyl-[acyl-carrier-protein] dehydratase (n-C12:1) | (R)-3-hydroxy-cis-dodec-5-enoyl-[acyl-carrier protein] -> H2O + trans-3-cis-5-dodecenoyl-[acyl-carrier protein] | cytosol | 4.2.1.59, 4.2.1.58, 4.2.1.60, 4.2.1.61 | - | -
enoyl-[acyl-carrier-protein] reductase (NADH) (n-C12:1) | H+ + NADH + trans-3-cis-5-dodecenoyl-[acyl-carrier protein] <-> NAD + cis-dodec-5-enoyl-[acyl-carrier protein] | cytosol | 1.3.1.9 | gnl_DSMZ_unitig_0_quiver_consensus_1649968_1649234 | -
3-oxoacyl-[acyl-carrier-protein] synthase (n-C14:1) | H+ + Malonyl-acyl-carrierprotein- + cis-dodec-5-enoyl-[acyl-carrier protein] -> CO2 + ACP + 3-oxo-cis-myristol-7-eoyl-[acyl-carrier protein] | cytosol | 2.3.1.179, 2.3.1.41 | gnl_DSMZ_unitig_0_quiver_consensus_1897956_1899170 | -
3-oxoacyl-[acyl-carrier-protein] reductase (n-C14:1) | H+ + NADPH + 3-oxo-cis-myristol-7-eoyl-[acyl-carrier protein] <-> NADP + (R)-3-hydroxy-cis-myristol-7-eoyl-[acyl-carrier protein] | cytosol | 1.1.1.100 | gnl_DSMZ_unitig_0_quiver_consensus_497391_496633 | -
3-hydroxyacyl-[acyl-carrier-protein] dehydratase (n-C14:1) | (R)-3-hydroxy-cis-myristol-7-eoyl-[acyl-carrier protein] -> H2O + trans-3-cis-7-myristoleoyl-[acyl-carrier protein] | cytosol | 4.2.1.59, 4.2.1.58, 4.2.1.60, 4.2.1.61 | - | -
enoyl-[acyl-carrier-protein] reductase (NADH) (n-C14:1) | H+ + NADH + trans-3-cis-7-myristoleoyl-[acyl-carrier protein] <-> NAD + Tetradecenoyl-ACP | cytosol | 1.3.1.9 | gnl_DSMZ_unitig_0_quiver_consensus_1649968_1649234 | -
3-oxoacyl-[acyl-carrier-protein] synthase (n-C16:1) | H+ + Malonyl-acyl-carrierprotein- + Tetradecenoyl-ACP -> CO2 + ACP + 3-oxo-cis-palm-9-eoyl-[acyl-carrier protein] | cytosol | 2.3.1.179, 2.3.1.41 | gnl_DSMZ_unitig_0_quiver_consensus_1897956_1899170 | -
3-oxoacyl-[acyl-carrier-protein] reductase (n-C16:1) | H+ + NADPH + 3-oxo-cis-palm-9-eoyl-[acyl-carrier protein] <-> NADP + (R)-3-hydroxy-cis-palm-9-eoyl-[acyl-carrier protein] | cytosol | 1.1.1.100 | gnl_DSMZ_unitig_0_quiver_consensus_497391_496633 | -
3-hydroxyacyl-[acyl-carrier-protein] dehydratase (n-C16:1) | (R)-3-hydroxy-cis-palm-9-eoyl-[acyl-carrier protein] -> H2O + trans-3-cis-9-palmitoleoyl-[acyl-carrier protein] | cytosol | 4.2.1.59, 4.2.1.58, 4.2.1.60, 4.2.1.61 | - | -
enoyl-[acyl-carrier-protein] reductase (NADH) (n-C16:1) | H+ + NADH + trans-3-cis-9-palmitoleoyl-[acyl-carrier protein] <-> NAD + Hexadecenoyl-ACP | cytosol | 1.3.1.9 | gnl_DSMZ_unitig_0_quiver_consensus_1649968_1649234 | -
3-oxoacyl-[acyl-carrier-protein] synthase (n-C18:1) | H+ + Malonyl-acyl-carrierprotein- + Hexadecenoyl-ACP -> CO2 + ACP + 3-oxo-cis-vacc-11-enoyl-[acyl-carrier protein] | cytosol | 2.3.1.179, 2.3.1.41 | gnl_DSMZ_unitig_0_quiver_consensus_1897956_1899170 | -
3-oxoacyl-[acyl-carrier-protein] reductase (n-C18:1) | H+ + NADPH + 3-oxo-cis-vacc-11-enoyl-[acyl-carrier protein] <-> NADP + (R)-3-hydroxy-cis-vacc-11-enoyl-[acyl-carrier protein] | cytosol | 1.1.1.100 | gnl_DSMZ_unitig_0_quiver_consensus_497391_496633 | -
3-hydroxyacyl-[acyl-carrier-protein] dehydratase (n-C18:1) | (R)-3-hydroxy-cis-vacc-11-enoyl-[acyl-carrier protein] -> H2O + trans-3-cis-11-vacceoyl-[acyl-carrier protein] | cytosol | 4.2.1.59, 4.2.1.58, 4.2.1.60, 4.2.1.61 | - | -
enoyl-[acyl-carrier-protein] reductase (NADH) (n-C18:1) | H+ + NADH + trans-3-cis-11-vacceoyl-[acyl-carrier protein] <-> NAD + Octadecenoyl-ACP | cytosol | 1.3.1.9 | gnl_DSMZ_unitig_0_quiver_consensus_1649968_1649234 | -
b-ketoacyl synthetase (Iso-C14:0) | 12 H+ + 8 NADPH + 4 Malonyl-acyl-carrierprotein- + Iso-C6:0 ACP -> 4 H2O + 4 CO2 + 8 NADP + 4 ACP + Iso-C14:0 ACP | cytosol | 2.3.1.179, 2.3.1.41 | gnl_DSMZ_unitig_0_quiver_consensus_1897956_1899170 | -
b-ketoacyl synthetase (Iso-C15:0) | 12 H+ + 8 NADPH + 4 Malonyl-acyl-carrierprotein- + Iso-C7:0 ACP -> 4 H2O + 4 CO2 + 8 NADP + 4 ACP + iso-C15:0 ACP | cytosol | 2.3.1.179, 2.3.1.41 | gnl_DSMZ_unitig_0_quiver_consensus_1897956_1899170 | -
b-ketoacyl synthetase (C15:0) | 15 H+ + 10 NADPH + 5 Malonyl-acyl-carrierprotein- + Fatty Acid (n-C5:0 ACP) -> 5 H2O + 5 CO2 + 10 NADP + 5 ACP + pentadecanoyl-ACP (n-C15:0ACP) | cytosol | 2.3.1.179, 2.3.1.41 | gnl_DSMZ_unitig_0_quiver_consensus_1897956_1899170 | -
b-ketoacyl synthetase (Iso-C16:0) | 15 H+ + 10 NADPH + 5 Malonyl-acyl-carrierprotein- + Iso-C6:0 ACP -> 5 H2O + 5 CO2 + 10 NADP + 5 ACP + Iso-C16:0 ACP | cytosol | 2.3.1.179, 2.3.1.41 | gnl_DSMZ_unitig_0_quiver_consensus_1897956_1899170 | -
b-ketoacyl synthetase (C17:0) | 18 H+ + 12 NADPH + 6 Malonyl-acyl-carrierprotein- + Fatty Acid (n-C5:0 ACP) -> 6 H2O + 6 CO2 + 12 NADP + 6 ACP + heptadecanoyl-ACP (n-C17:0ACP) | cytosol | 2.3.1.179, 2.3.1.41 | gnl_DSMZ_unitig_0_quiver_consensus_1897956_1899170 | -
MALONYL-ACPDECARBOX-RXN | H+ + Malonyl-acyl-carrierprotein- -> CO2 + Acetyl-ACP | cytosol | 2.3.1.179, 2.3.1.41 | gnl_DSMZ_unitig_0_quiver_consensus_1897956_1899170 | -
Acyl-[acyl-carrier-protein]:malonyl-[acyl-carrier-protein] C-acyltransferase (decarboxylating) | H+ + Malonyl-acyl-carrierprotein- + Acetyl-ACP -> CO2 + Acetoacetyl-ACP + ACP | cytosol | 2.3.1.86 | gnl_DSMZ_unitig_0_quiver_consensus_1199479_1197977 or gnl_DSMZ_unitig_0_quiver_consensus_1283001_1281634 or gnl_DSMZ_unitig_0_quiver_consensus_1560203_1558659 or gnl_DSMZ_unitig_0_quiver_consensus_1896569_1897531 or gnl_DSMZ_unitig_0_quiver_consensus_1897956_1899170 or gnl_DSMZ_unitig_0_quiver_consensus_211652_213187 or gnl_DSMZ_unitig_0_quiver_consensus_2405060_2406517 or gnl_DSMZ_unitig_0_quiver_consensus_502242_503696 or gnl_DSMZ_unitig_0_quiver_consensus_905796_904294 | -

Subsystem: 8-amino-7-oxononanoate biosynthesis I